Selenoamino acid metabolism in Escherichia coli O104 H4 str 11 4522
Subsystem of AGORA2 Escherichia coli O104 H4 str 11 4522, a genome-scale metabolic model of Escherichia coli O104 H4 str 11 4522, version 2.01. It holds 3 reactions and 5 genes.

1. Se-Adenosylselenohomocysteine Hydrolase, EC 3.3.1.1
   H2O + Se-Adenosylselenohomocysteine → Adenosine + Selenohomocysteine  (cytosol)
   Genes: WP_001007142.1

2. Selenate Adenylyltransferase, EC 2.7.7.4
   ATP + H+ + selenate → Adenylylselenate + Diphosphate  (cytosol)
   Genes: WP_000184775.1

3. Selenophosphate Synthase, EC 2.7.9.3
   ATP + H2O + Selenide → AMP + phosphate + Selenophosphate  (cytosol)
   Genes: EUIG_RS23605 or (WP_001351355.1 or WP_000371928.1)